One subsystem of BiGG (Jingyi-Cai/OptME), a genome-scale metabolic model of an organism or community that the file does not name: 3 reactions.
The model file names no subsystems; reactions are grouped by the subsystem or pathway that their identifiers have in BiGG, VMH, KEGG or MetaCyc, so a group may be only a fragment of its pathway.

1. Phosphoribosylamine---glycine ligase, EC 6.3.4.13
   ATP + Glycine + 5-Phospho-beta-D-ribosylamine → ADP + N1-(5-Phospho-D-ribosyl)glycinamide + 2 H+ + Phosphate  (cytosol)

2. Phosphoribosylformylglycinamidine cyclo-ligase, EC 6.3.3.1
   ATP + 2-(Formamido)-N1-(5-phospho-D-ribosyl)acetamidine → ADP + 5-amino-1-(5-phospho-D-ribosyl)imidazole + Phosphate  (cytosol)

3. Phosphoribosylaminoimidazole carboxylase  ATP dependent
   5-amino-1-(5-phospho-D-ribosyl)imidazole + ATP + CO2 + H2O → 5-amino-1-(5-phospho-D-ribosyl)imidazole-4-carboxylate + ADP + 2 H+ + Phosphate  (cytosol)

Subsystem: Purine metabolism (De novo)